A KEGG organism pathway
Organism: Prochlorococcus marinus NATL2A (Prokaryotes > Bacteria > Cyanobacteriota > Prochlorococcus)
Derived from the reference map by orthology, which does not show that the pathway is active here.

Reaction sequence 1:
(1) Pyruvate => (S)-2-Acetolactate. (S)-2-Acetolactate + CO2 <=> 2 Pyruvate (R00226, EC 2.2.1.6). Catalysed by acetolactate synthase I/II/III large subunit: PMN2A_1858; acetolactate synthase I/III small subunit: PMN2A_0764.
(2) (S)-2-Acetolactate <=> 3-Hydroxy-3-methyl-2-oxobutanoic acid (R05071, EC 1.1.1.86). Catalysed by ketol-acid reductoisomerase: PMN2A_0881.
(3) 3-Hydroxy-3-methyl-2-oxobutanoic acid <=> (R)-2,3-Dihydroxy-3-methylbutanoate. (R)-2,3-Dihydroxy-3-methylbutanoate + NADP+ <=> 3-Hydroxy-3-methyl-2-oxobutanoic acid + NADPH + H+ (R04440, EC 1.1.1.86). Catalysed by ketol-acid reductoisomerase: PMN2A_0881.
  Alternative to steps 2-3: (S)-2-Acetolactate => (R)-2,3-Dihydroxy-3-methylbutanoate. (R)-2,3-Dihydroxy-3-methylbutanoate + NADP+ <=> (S)-2-Acetolactate + NADPH + H+ (R04439, EC 1.1.1.86). Catalysed by ketol-acid reductoisomerase: PMN2A_0881.
(4) (R)-2,3-Dihydroxy-3-methylbutanoate => 3-Methyl-2-oxobutanoic acid. (R)-2,3-Dihydroxy-3-methylbutanoate <=> 3-Methyl-2-oxobutanoic acid + H2O (R04441, EC 4.2.1.9). Catalysed by dihydroxy-acid dehydratase: PMN2A_0180.
(5) 3-Methyl-2-oxobutanoic acid => L-Valine. L-Valine + 2-Oxoglutarate <=> 3-Methyl-2-oxobutanoic acid + L-Glutamate (R01214, EC 2.6.1.42). Catalysed by branched-chain amino acid aminotransferase: PMN2A_0332, PMN2A_1295.
(6) New starting compound: 2-Oxobutanoate => (S)-2-Aceto-2-hydroxybutanoate. Pyruvate + 2-Oxobutanoate <=> (S)-2-Aceto-2-hydroxybutanoate + CO2 (R08648, EC 2.2.1.6). Catalysed by acetolactate synthase I/II/III large subunit: PMN2A_1858; acetolactate synthase I/III small subunit: PMN2A_0764.
(7) (S)-2-Aceto-2-hydroxybutanoate <=> (R)-3-Hydroxy-3-methyl-2-oxopentanoate (R05069, EC 1.1.1.86). Catalysed by ketol-acid reductoisomerase: PMN2A_0881.
(8) (R)-3-Hydroxy-3-methyl-2-oxopentanoate <=> (R)-2,3-Dihydroxy-3-methylpentanoate. (R)-2,3-Dihydroxy-3-methylpentanoate + NADP+ <=> (R)-3-Hydroxy-3-methyl-2-oxopentanoate + NADPH + H+ (R05068, EC 1.1.1.86). Catalysed by ketol-acid reductoisomerase: PMN2A_0881.
(9) (R)-2,3-Dihydroxy-3-methylpentanoate => (S)-3-Methyl-2-oxopentanoic acid. (R)-2,3-Dihydroxy-3-methylpentanoate <=> (S)-3-Methyl-2-oxopentanoic acid + H2O (R05070, EC 4.2.1.9). Catalysed by dihydroxy-acid dehydratase: PMN2A_0180.
(10) (S)-3-Methyl-2-oxopentanoic acid => L-Isoleucine. L-Isoleucine + 2-Oxoglutarate <=> (S)-3-Methyl-2-oxopentanoic acid + L-Glutamate (R02199, EC 2.6.1.42). Catalysed by branched-chain amino acid aminotransferase: PMN2A_0332, PMN2A_1295.

Reaction sequence 2:
(1) 3-Methyl-2-oxobutanoic acid + Acetyl-CoA => alpha-Isopropylmalate. alpha-Isopropylmalate + CoA <=> Acetyl-CoA + 3-Methyl-2-oxobutanoic acid + H2O (R01213, EC 2.3.3.13). Catalysed by 2-isopropylmalate synthase: PMN2A_0686.
(2) alpha-Isopropylmalate <=> (2R,3S)-3-Isopropylmalate. alpha-Isopropylmalate <=> 2-Isopropylmaleate + H2O (R03968, EC 4.2.1.33). Catalysed by 3-isopropylmalate/(R)-2-methylmalate dehydratase large subunit: PMN2A_1622; 3-isopropylmalate/(R)-2-methylmalate dehydratase small subunit: PMN2A_1621. Then: (2R,3S)-3-Isopropylmalate <=> 2-Isopropylmaleate + H2O (R04001, EC 4.2.1.33). Catalysed by 3-isopropylmalate/(R)-2-methylmalate dehydratase large subunit: PMN2A_1622; 3-isopropylmalate/(R)-2-methylmalate dehydratase small subunit: PMN2A_1621.
(3) (2R,3S)-3-Isopropylmalate => 4-Methyl-2-oxopentanoate. (2R,3S)-3-Isopropylmalate + NAD+ <=> (2S)-2-Isopropyl-3-oxosuccinate + NADH + H+ (R04426, EC 1.1.1.85). Catalysed by 3-isopropylmalate dehydrogenase: PMN2A_0194. Then: 4-Methyl-2-oxopentanoate + CO2 <=> (2S)-2-Isopropyl-3-oxosuccinate (R01652). Non-enzymatic.

Reaction sequence 3 (genes listed for only part of it):
(1) Pyruvate => (R)-2-Methylmalate. Reaction R07399. No gene is listed for this step.
(2) (R)-2-Methylmalate => 2-Methylmaleate. (R)-2-Methylmalate <=> 2-Methylmaleate + H2O (R03896, EC 4.2.1.35). Catalysed by 3-isopropylmalate/(R)-2-methylmalate dehydratase large subunit: PMN2A_1622; 3-isopropylmalate/(R)-2-methylmalate dehydratase small subunit: PMN2A_1621.
(3) 2-Methylmaleate => D-erythro-3-Methylmalate. 2-Methylmaleate + H2O <=> D-erythro-3-Methylmalate (R03898, EC 4.2.1.35). Catalysed by 3-isopropylmalate/(R)-2-methylmalate dehydratase large subunit: PMN2A_1622; 3-isopropylmalate/(R)-2-methylmalate dehydratase small subunit: PMN2A_1621.
(4) D-erythro-3-Methylmalate => 2-Oxobutanoate. 2-Oxobutanoate + CO2 + NADH + H+ <=> D-erythro-3-Methylmalate + NAD+ (R00994, EC 1.1.1.85). Catalysed by 3-isopropylmalate dehydrogenase: PMN2A_0194.

Further reactions:
  L-Threonine => 2-Oxobutanoate. L-Threonine <=> 2-Oxobutanoate + Ammonia (R00996, EC 4.3.1.19). Catalysed by threonine dehydratase: PMN2A_0299.
  L-Leucine <=> 4-Methyl-2-oxopentanoate. L-Leucine + 2-Oxoglutarate <=> 4-Methyl-2-oxopentanoate + L-Glutamate (R01090, EC 2.6.1.42). Catalysed by branched-chain amino acid aminotransferase: PMN2A_0332, PMN2A_1295.

The pathway described above: Valine, leucine and isoleucine biosynthesis - Prochlorococcus marinus NATL2A
KEGG pathway pmn00290
Class: Metabolism > Amino acid metabolism

Modules complete in this genome:
  Valine/isoleucine biosynthesis, pyruvate => valine / 2-oxobutanoate => isoleucine (M00019)
  Isoleucine biosynthesis, threonine => 2-oxobutanoate => isoleucine (M00570)
  Leucine biosynthesis, 2-oxoisovalerate => 2-oxoisocaproate (M00432)
